# Nucleotide metabolism - Francisella tularensis subsp. mediasiatica FSC147
KEGG pathway ftm01232
Organism: Francisella tularensis subsp. mediasiatica FSC147 (Prokaryotes > Bacteria > other Gammaproteobacteria > Francisella)
Derived from the reference map by orthology, which does not show that the pathway is active here.
Class: Pathway map

Deoxyribonucleotide biosynthesis, ADP/GDP/CDP/UDP => dATP/dGTP/dCTP/dUTP (module M00053, complete in this genome):
(1) ADP => dADP. dADP + Thioredoxin disulfide + H2O <=> Thioredoxin + ADP (R02017, EC 1.17.4.1). Catalysed by ribonucleoside-diphosphate reductase alpha chain: nrdA (FTM_1150); ribonucleoside-diphosphate reductase beta chain: FTM_1152.
(2) dADP <=> dATP. ATP + dADP <=> ADP + dATP (R01137, EC 2.7.4.6). Catalysed by nucleoside-diphosphate kinase: ndk (FTM_0295).
(3) New starting compound: GDP => dGDP. dGDP + Thioredoxin disulfide + H2O <=> GDP + Thioredoxin (R02019, EC 1.17.4.1). Catalysed by ribonucleoside-diphosphate reductase alpha chain: nrdA; ribonucleoside-diphosphate reductase beta chain: FTM_1152.
(4) dGDP <=> dGTP. ATP + dGDP <=> ADP + dGTP (R01857, EC 2.7.4.6). Catalysed by nucleoside-diphosphate kinase: ndk.
(5) New starting compound: CDP => dCDP. dCDP + Thioredoxin disulfide + H2O <=> Thioredoxin + CDP (R02024, EC 1.17.4.1). Catalysed by ribonucleoside-diphosphate reductase alpha chain: nrdA; ribonucleoside-diphosphate reductase beta chain: FTM_1152.
(6) dCDP <=> dCTP. ATP + dCDP <=> ADP + dCTP (R02326, EC 2.7.4.6). Catalysed by nucleoside-diphosphate kinase: ndk.
(7) New starting compound: UDP <=> dUDP. dUDP + Thioredoxin disulfide + H2O <=> Thioredoxin + UDP (R02018, EC 1.17.4.1). Catalysed by ribonucleoside-diphosphate reductase alpha chain: nrdA; ribonucleoside-diphosphate reductase beta chain: FTM_1152.
(8) dUDP <=> dUTP. ATP + dUDP <=> ADP + dUTP (R02331, EC 2.7.4.6). Catalysed by nucleoside-diphosphate kinase: ndk.

Pyrimidine deoxyribonucleotide biosynthesis, UDP => dTTP (module M00938, complete in this genome):
(1) UDP <=> dUDP. Reaction R02018 (nrdA, FTM_1152), as in step 7 of module M00053.
(2) dUDP <=> dUTP. Reaction R02331 (ndk), as in step 8 of module M00053.
(3) dUTP => dUMP. dUTP + H2O <=> dUMP + Diphosphate (R02100, EC 3.6.1.23). Catalysed by dUTP diphosphatase: dut (FTM_1533).
(4) dUMP => dTMP. dUMP + 5,10-Methylenetetrahydrofolate <=> Dihydrofolate + dTMP (R02101, EC 2.1.1.45). Catalysed by thymidylate synthase: thyA (FTM_0714).
(5) dTMP => dTDP. ATP + dTMP <=> ADP + dTDP (R02094, EC 2.7.4.9). Catalysed by dTMP kinase: tmk (FTM_0179).
(6) dTDP <=> dTTP. ATP + dTDP <=> ADP + dTTP (R02093, EC 2.7.4.6). Catalysed by nucleoside-diphosphate kinase: ndk.

Guanine ribonucleotide biosynthesis, IMP => GDP,GTP (module M00050, complete in this genome):
(1) IMP => Xanthosine 5'-phosphate. IMP + NAD+ + H2O <=> Xanthosine 5'-phosphate + NADH + H+ (R01130, EC 1.1.1.205). Catalysed by IMP dehydrogenase: guaB (FTM_1330).
(2) Xanthosine 5'-phosphate => GMP. ATP + Xanthosine 5'-phosphate + Ammonia <=> AMP + Diphosphate + GMP (R01230, EC 6.3.5.2). Catalysed by GMP synthase (glutamine-hydrolysing): guaA (FTM_0931). Alternatively: ATP + Xanthosine 5'-phosphate + L-Glutamine + H2O <=> AMP + Diphosphate + GMP + L-Glutamate (R01231, EC 6.3.5.2). Catalysed by GMP synthase (glutamine-hydrolysing): guaA.
(3) GMP <=> GDP. ATP + GMP <=> ADP + GDP (R00332, EC 2.7.4.8). Catalysed by guanylate kinase: gmk (FTM_0742).
(4) GDP <=> GTP. ATP + GDP <=> ADP + GTP (R00330, EC 2.7.4.6). Catalysed by nucleoside-diphosphate kinase: ndk.

Pyrimidine ribonucleotide biosynthesis, UMP => UDP/UTP,CDP/CTP (module M00052, complete in this genome):
(1) UMP <=> UDP. ATP + UMP <=> ADP + UDP (R00158, EC 2.7.4.22). Catalysed by uridylate kinase: pyrH (FTM_1537).
(2) UDP <=> UTP. ATP + UDP <=> ADP + UTP (R00156, EC 2.7.4.6). Catalysed by nucleoside-diphosphate kinase: ndk.
(3) UTP => CTP. ATP + UTP + Ammonia <=> ADP + Orthophosphate + CTP (R00571, EC 6.3.4.2). Catalysed by CTP synthase: pyrG (FTM_0296). Alternatively: ATP + UTP + L-Glutamine + H2O <=> ADP + Orthophosphate + CTP + L-Glutamate (R00573, EC 6.3.4.2). Catalysed by CTP synthase: pyrG.
(4) CTP <=> CDP. ATP + CDP <=> ADP + CTP (R00570, EC 2.7.4.6). Catalysed by nucleoside-diphosphate kinase: ndk.

Adenine ribonucleotide biosynthesis, IMP => ADP,ATP (module M00049, complete in this genome):
(1) IMP => N6-(1,2-Dicarboxyethyl)-AMP. GTP + IMP + L-Aspartate <=> GDP + Orthophosphate + N6-(1,2-Dicarboxyethyl)-AMP (R01135, EC 6.3.4.4). Catalysed by adenylosuccinate synthase: purA (FTM_1639).
(2) N6-(1,2-Dicarboxyethyl)-AMP => AMP. N6-(1,2-Dicarboxyethyl)-AMP <=> Fumarate + AMP (R01083, EC 4.3.2.2). Catalysed by adenylosuccinate lyase: purB (FTM_0079).
(3) AMP <=> ADP. ATP + AMP <=> 2 ADP (R00127, EC 2.7.4.3). Catalysed by adenylate kinase: adk (FTM_0827).
(4) ADP <=> ATP. ATP + NDP <=> ADP + Nucleoside triphosphate (R00331, EC 2.7.4.6). Catalysed by nucleoside-diphosphate kinase: ndk.

Further reactions:
* Adenosine => Inosine. Adenosine + H2O <=> Inosine + Ammonia (R01560, EC 3.5.4.4). Catalysed by purine-nucleoside/S-methyl-5'-thioadenosine phosphorylase / adenosine deaminase: FTM_0683.
* Inosine <=> Hypoxanthine. Inosine + Orthophosphate <=> Hypoxanthine + alpha-D-Ribose 1-phosphate (R01863, EC 2.4.2.1). Catalysed by purine-nucleoside phosphorylase: deoD (FTM_1322); purine-nucleoside/S-methyl-5'-thioadenosine phosphorylase / adenosine deaminase: FTM_0683.
* Guanosine <=> Guanine. Guanosine + Orthophosphate <=> Guanine + alpha-D-Ribose 1-phosphate (R02147, EC 2.4.2.1). Catalysed by purine-nucleoside phosphorylase: deoD; purine-nucleoside/S-methyl-5'-thioadenosine phosphorylase / adenosine deaminase: FTM_0683.
* Adenine <=> AMP. AMP + Diphosphate <=> Adenine + 5-Phospho-alpha-D-ribose 1-diphosphate (R00190, EC 2.4.2.7). Catalysed by adenine phosphoribosyltransferase: apt (FTM_0142).
* Hypoxanthine => IMP. IMP + Diphosphate <=> Hypoxanthine + 5-Phospho-alpha-D-ribose 1-diphosphate (R01132, EC 2.4.2.8). Catalysed by hypoxanthine phosphoribosyltransferase: hpt (FTM_1638).
* dGTP => Deoxyguanosine. dGTP + H2O <=> Deoxyguanosine + Triphosphate (R01856, EC 3.1.5.1). Catalysed by dGTPase: FTM_1362.
* Deoxyguanosine <=> Guanine. Deoxyguanosine + Orthophosphate <=> Guanine + 2-Deoxy-D-ribose 1-phosphate (R01969, EC 2.4.2.1). Catalysed by purine-nucleoside phosphorylase: deoD.
* Guanine => GMP. GMP + Diphosphate <=> Guanine + 5-Phospho-alpha-D-ribose 1-diphosphate (R01229, EC 2.4.2.8). Catalysed by hypoxanthine phosphoribosyltransferase: hpt.
* dGMP <=> dGDP. ATP + dGMP <=> ADP + dGDP (R02090, EC 2.7.4.8). Catalysed by guanylate kinase: gmk.
* Uracil => UMP. UMP + Diphosphate <=> Uracil + 5-Phospho-alpha-D-ribose 1-diphosphate (R00966, EC 2.4.2.9). Catalysed by uracil phosphoribosyltransferase: upp (FTM_1366).
* Uridine => UMP. ATP + Uridine <=> ADP + UMP (R00964, EC 2.7.1.48). Catalysed by uridine kinase: udk (FTM_1382).
* Uridine => UMP. GTP + Uridine <=> GDP + UMP (R00968, EC 2.7.1.48). Catalysed by uridine kinase: udk.
* Uridine <=> Uracil. Uridine + Orthophosphate <=> Uracil + alpha-D-Ribose 1-phosphate (R01876, EC 2.4.2.3). Catalysed by uridine phosphorylase: udp (FTM_1339).
* Cytidine => CMP. ATP + Cytidine <=> ADP + CMP (R00513, EC 2.7.1.48). Catalysed by uridine kinase: udk.
* CMP <=> CDP. ATP + CMP <=> ADP + CDP (R00512, EC 2.7.4.25). Catalysed by CMP/dCMP kinase: cmk (FTM_1126).
* Cytidine => CMP. GTP + Cytidine <=> GDP + CMP (R00517, EC 2.7.1.48). Catalysed by uridine kinase: udk.
* Cytidine => Uridine. Cytidine + H2O <=> Uridine + Ammonia (R01878, EC 3.5.4.5). Catalysed by cytidine deaminase: cdd (FTM_1340).
* dUMP => dUDP. ATP + dUMP <=> ADP + dUDP (R02098, EC 2.7.4.9). Catalysed by dTMP kinase: tmk.
* Deoxyuridine => dUMP. ATP + Deoxyuridine <=> ADP + dUMP (R02099, EC 2.7.1.21). Catalysed by thymidine kinase: tdk (FTM_0696).
* dCMP <=> dCDP. ATP + dCMP <=> ADP + dCDP (R01665, EC 2.7.4.25). Catalysed by CMP/dCMP kinase: cmk.
* Deoxycytidine => Deoxyuridine. Deoxycytidine + H2O <=> Deoxyuridine + Ammonia (R02485, EC 3.5.4.5). Catalysed by cytidine deaminase: cdd.
* dCTP => dUTP. dCTP + H2O <=> dUTP + Ammonia (R02325, EC 3.5.4.13). Catalysed by dCTP deaminase: dcd (FTM_0956).
* Thymidine => dTMP. ATP + Thymidine <=> ADP + dTMP (R01567, EC 2.7.1.21). Catalysed by thymidine kinase: tdk.
* Adenosine <=> Adenine. Adenosine + Orthophosphate <=> Adenine + alpha-D-Ribose 1-phosphate (R01561, EC 2.4.2.1). Catalysed by purine-nucleoside phosphorylase: deoD; purine-nucleoside/S-methyl-5'-thioadenosine phosphorylase / adenosine deaminase: FTM_0683.
* Xanthine => Xanthosine 5'-phosphate. Xanthosine 5'-phosphate + Diphosphate <=> Xanthine + 5-Phospho-alpha-D-ribose 1-diphosphate (R02142, EC 2.4.2.8). Catalysed by hypoxanthine phosphoribosyltransferase: hpt.
* Xanthosine <=> Xanthine. Xanthosine + Orthophosphate <=> Xanthine + alpha-D-Ribose 1-phosphate (R02297, EC 2.4.2.1). Catalysed by purine-nucleoside phosphorylase: deoD.
* XTP => Xanthosine 5'-phosphate. XTP + H2O <=> Xanthosine 5'-phosphate + Diphosphate (R02720, EC 3.6.1.66). Catalysed by XTP/dITP diphosphohydrolase: FTM_0339.
* dIDP <=> dITP. ATP + dIDP <=> ADP + dITP (R03530, EC 2.7.4.6). Catalysed by nucleoside-diphosphate kinase: ndk.
* dITP => 2'-Deoxyinosine 5'-phosphate. dITP + H2O <=> 2'-Deoxyinosine 5'-phosphate + Diphosphate (R03531, EC 3.6.1.66). Catalysed by XTP/dITP diphosphohydrolase: FTM_0339.
* Deoxyinosine <=> Hypoxanthine. Deoxyinosine + Orthophosphate <=> Hypoxanthine + 2-Deoxy-D-ribose 1-phosphate (R02748, EC 2.4.2.1). Catalysed by purine-nucleoside phosphorylase: deoD.
* IDP <=> ITP. ATP + IDP <=> ADP + ITP (R00722, EC 2.7.4.6). Catalysed by nucleoside-diphosphate kinase: ndk.
* dAMP <=> dADP. ATP + dAMP <=> ADP + dADP (R01547, EC 2.7.4.3). Catalysed by adenylate kinase: adk.
* Deoxyadenosine <=> Adenine. Deoxyadenosine + Orthophosphate <=> Adenine + 2-Deoxy-D-ribose 1-phosphate (R02557, EC 2.4.2.1). Catalysed by purine-nucleoside phosphorylase: deoD.

Modules complete in this genome:
* Adenine ribonucleotide biosynthesis, IMP => ADP,ATP (M00049)
* Guanine ribonucleotide biosynthesis, IMP => GDP,GTP (M00050)
* Pyrimidine ribonucleotide biosynthesis, UMP => UDP/UTP,CDP/CTP (M00052)
* Deoxyribonucleotide biosynthesis, ADP/GDP/CDP/UDP => dATP/dGTP/dCTP/dUTP (M00053)
* Pyrimidine deoxyribonucleotide biosynthesis, UDP => dTTP (M00938)
